Folate biosynthesis in an organism or community that the file does not name
Subsystem of SRR9220458.asm1 (Gibbons-Lab/2021_microbiome_course_data), a genome-scale metabolic model of an organism or community that the file does not name. It holds 3 reactions and 2 genes.
The model file names no subsystems; reactions are grouped by the subsystem or pathway that their identifiers have in BiGG, VMH, KEGG or MetaCyc, so a group may be only a fragment of its pathway.

1. DACL
   4-aminobenzoate-glutamate + H2O + H+ <=> 4-Aminobenzoate + D-Glutamate  (cytosol)

2. Dihydropteroate synthase (DHPS)
   2 Amino 4 hydroxy 6 hydroxymethyl 7 8 dihydropteridine + 4-Aminobenzoate => Dihydropteroate + H2O  (cytosol)
   Genes: k141_419_10

3. Dihydroneopterin aldolase (DHNPA_1)
   Dihydroneopterin => 2 Amino 4 hydroxy 6 hydroxymethyl 7 8 dihydropteridine + Glycolaldehyde  (cytosol)
   Genes: k141_419_11

Genes: k141_419_11, k141_419_10